# Arginine biosynthesis - Francisella philomiragia O#319-067
KEGG pathway fpx00220
Organism: Francisella philomiragia O#319-067 (Prokaryotes > Bacteria > other Gammaproteobacteria > Francisella)
Genes are placed on KEGG's reference pathway by orthology. The organism may not use every step.
Class: Metabolism > Amino acid metabolism

Arginine biosynthesis, ornithine => arginine (module M00844, complete in this genome):
Step 1: Carbamoyl phosphate + L-Ornithine => L-Citrulline. Carbamoyl phosphate + L-Ornithine <=> Orthophosphate + L-Citrulline (R01398, EC 2.1.3.3). Catalysed by ornithine carbamoyltransferase: argF (KU46_796).
Step 2: L-Citrulline + L-Aspartate => N-(L-Arginino)succinate. ATP + L-Citrulline + L-Aspartate <=> AMP + Diphosphate + N-(L-Arginino)succinate (R01954, EC 6.3.4.5). Catalysed by argininosuccinate synthase: argG (KU46_803).
Step 3: N-(L-Arginino)succinate => L-Arginine + Fumarate. N-(L-Arginino)succinate <=> Fumarate + L-Arginine (R01086, EC 4.3.2.1). Catalysed by argininosuccinate lyase: argH (KU46_802).

Ornithine-ammonia cycle (module M00978, partly present):
Step 1: Ammonia => L-Glutamine. ATP + L-Glutamate + Ammonia <=> ADP + Orthophosphate + L-Glutamine (R00253, EC 6.3.1.2). Catalysed by glutamine synthetase: gln1 (KU46_699).
Step 2: L-Glutamine => Carbamoyl phosphate. 2 ATP + L-Glutamine + HCO3- + H2O <=> 2 ADP + Orthophosphate + L-Glutamate + Carbamoyl phosphate (R00575, EC 6.3.5.5). Catalysed by carbamoyl-phosphate synthase large subunit: carB (KU46_535); carbamoyl-phosphate synthase small subunit: carA (KU46_536).
Step 3: Carbamoyl phosphate => L-Citrulline. Reaction R01398 (argF), as in step 1 of module M00844.
Step 4: L-Citrulline => N-(L-Arginino)succinate. Reaction R01954 (argG), as in step 2 of module M00844.
Step 5: N-(L-Arginino)succinate => L-Arginine. Reaction R01086 (argH), as in step 3 of module M00844.
Step 6: L-Arginine => CO2 + Ammonia. Reaction R13308. No gene is listed for this step.

Ornithine biosynthesis, glutamate => ornithine (module M00028, partly present):
Step 1: L-Glutamate => N-Acetyl-L-glutamate. Acetyl-CoA + L-Glutamate <=> CoA + N-Acetyl-L-glutamate (R00259, EC 2.3.1.1). Catalysed by glutamate N-acetyltransferase / amino-acid N-acetyltransferase: argJ (KU46_798).
Step 2: N-Acetyl-L-glutamate => N-Acetyl-L-glutamate 5-phosphate. ATP + N-Acetyl-L-glutamate <=> ADP + N-Acetyl-L-glutamate 5-phosphate (R02649, EC 2.7.2.8). Catalysed by acetylglutamate kinase: argB (KU46_797).
Step 3: N-Acetyl-L-glutamate 5-phosphate => N-Acetyl-L-glutamate 5-semialdehyde. N-Acetyl-L-glutamate 5-semialdehyde + Orthophosphate + NADP+ <=> N-Acetyl-L-glutamate 5-phosphate + NADPH + H+ (R03443, EC 1.2.1.38). Catalysed by N-acetyl-gamma-glutamyl-phosphate reductase: argC (KU46_799).
Step 4: N-Acetyl-L-glutamate 5-semialdehyde => N-Acetylornithine. Reaction R02283. No gene is listed for this step.
Step 5: N-Acetylornithine <=> L-Ornithine. N-Acetylornithine + L-Glutamate <=> L-Ornithine + N-Acetyl-L-glutamate (R02282, EC 2.3.1.35). Catalysed by glutamate N-acetyltransferase / amino-acid N-acetyltransferase: argJ.

Further reactions:
* L-Arginine => L-Ornithine + Urea. L-Arginine + H2O <=> L-Ornithine + Urea (R00551, EC 3.5.3.1). Catalysed by arginase: KU46_81.
* L-Glutamate <=> Ammonia. L-Glutamate + NADP+ + H2O <=> 2-Oxoglutarate + Ammonia + NADPH + H+ (R00248, EC 1.4.1.4). Catalysed by glutamate dehydrogenase (NADP+): gdh (KU46_208).
* L-Glutamine => Ammonia. L-Glutamine + H2O <=> L-Glutamate + Ammonia (R00256, EC 3.5.1.2, 6.3.5.5). Catalysed by glutaminase: glsA (KU46_698); carbamoyl-phosphate synthase large subunit: carB; carbamoyl-phosphate synthase small subunit: carA.
* 2-Oxoglutarate => L-Glutamate. L-Aspartate + 2-Oxoglutarate <=> Oxaloacetate + L-Glutamate (R00355, EC 2.6.1.1). Catalysed by aspartate aminotransferase: KU46_1367, KU46_453, KU46_936.

Modules complete in this genome:
* Arginine biosynthesis, ornithine => arginine (M00844)
